Biosynthesis of secondary metabolites - Cytobacillus kochii (part 3 of 3)
KEGG pathway bko01110
Organism: Cytobacillus kochii (Prokaryotes > Bacteria > Bacilli > Cytobacillus)
Projected from a reference pathway through KEGG orthologs, so not all of it need apply to this organism.

## Further reactions
  CDP-diacylglycerol <=> Phosphatidylserine. CDP-diacylglycerol + L-Serine <=> CMP + Phosphatidylserine (R01800, EC 2.7.8.8). Catalysed by CDP-diacylglycerol---serine O-phosphatidyltransferase: pssA (CKF48_20325).
  Phosphatidylserine <=> Phosphatidylethanolamine. Phosphatidylserine <=> Phosphatidylethanolamine + CO2 (R02055, EC 4.1.1.65). Catalysed by phosphatidylserine decarboxylase: CKF48_17450.
  Phosphatidate <=> CDP-diacylglycerol. CTP + Phosphatidate <=> Diphosphate + CDP-diacylglycerol (R01799, EC 2.7.7.41). Catalysed by phosphatidate cytidylyltransferase: CKF48_00445.
  Phosphatidate <=> 1-Acyl-sn-glycerol 3-phosphate. Phosphatidate + CoA <=> 1-Acyl-sn-glycerol 3-phosphate + Acyl-CoA (R02241, EC 2.3.1.51). Catalysed by 1-acyl-sn-glycerol-3-phosphate acyltransferase: CKF48_18825.
  1,2-Diacyl-sn-glycerol <=> Phosphatidate. ATP + 1,2-Diacyl-sn-glycerol <=> ADP + Phosphatidate (R02240, EC 2.7.1.107). Catalysed by diacylglycerol kinase (ATP): CKF48_04760, CKF48_06525.
  ADP <=> ATP. ATP + NDP <=> ADP + Nucleoside triphosphate (R00331, EC 2.7.4.6). Catalysed by nucleoside-diphosphate kinase: CKF48_18915.
  L-Ornithine <=> L-Glutamate 5-semialdehyde. L-Ornithine + 2-Oxoglutarate <=> L-Glutamate 5-semialdehyde + L-Glutamate (R00667, EC 2.6.1.13). Catalysed by ornithine--oxo-acid transaminase: CKF48_04280.
  L-Glutamate 5-semialdehyde <=> L-Glutamyl 5-phosphate. L-Glutamate 5-semialdehyde + Orthophosphate + NADP+ <=> L-Glutamyl 5-phosphate + NADPH + H+ (R03313, EC 1.2.1.41). Catalysed by glutamate-5-semialdehyde dehydrogenase: CKF48_22240.
  N-Acetyl-L-glutamate 5-semialdehyde <=> N-Acetyl-L-glutamate 5-phosphate. N-Acetyl-L-glutamate 5-semialdehyde + Orthophosphate + NADP+ <=> N-Acetyl-L-glutamate 5-phosphate + NADPH + H+ (R03443, EC 1.2.1.38). Catalysed by N-acetyl-gamma-glutamyl-phosphate reductase: CKF48_02230.
  S-Adenosylmethioninamine + Putrescine <=> Spermidine. S-Adenosylmethioninamine + Putrescine <=> 5'-Methylthioadenosine + Spermidine (R01920, EC 2.5.1.16). Catalysed by spermidine synthase: speE (CKF48_12050).
  sn-Glycerol 3-phosphate <=> Glycerone phosphate. sn-Glycerol 3-phosphate + NAD+ <=> Glycerone phosphate + NADH + H+ (R00842, EC 1.1.1.94). Catalysed by glycerol-3-phosphate dehydrogenase (NAD(P)+): CKF48_18865.
  sn-Glycerol 3-phosphate <=> Glycerone phosphate. sn-Glycerol 3-phosphate + NADP+ <=> Glycerone phosphate + NADPH + H+ (R00844, EC 1.1.1.94). Catalysed by glycerol-3-phosphate dehydrogenase (NAD(P)+): CKF48_18865.
  sn-Glycerol 3-phosphate <=> Glycerone phosphate. sn-Glycerol 3-phosphate + FAD <=> Glycerone phosphate + FADH2 (R00848, EC 1.1.5.3). Catalysed by glycerol-3-phosphate dehydrogenase: CKF48_19955.
  sn-Glycerol 3-phosphate <=> 1-Acyl-sn-glycerol 3-phosphate. Acyl phosphate + sn-Glycerol 3-phosphate <=> 1-Acyl-sn-glycerol 3-phosphate + Orthophosphate (R12241, EC 2.3.1.275). Catalysed by acyl phosphate:glycerol-3-phosphate acyltransferase: plsY (CKF48_06905), CKF48_08640, CKF48_22095.
  2-Polyprenyl-6-methoxy-1,4-benzoquinone <=> 2-Polyprenyl-3-methyl-6-methoxy-1,4-benzoquinone. 2-Polyprenyl-6-methoxy-1,4-benzoquinone + S-Adenosyl-L-methionine <=> 2-Polyprenyl-3-methyl-6-methoxy-1,4-benzoquinone + S-Adenosyl-L-homocysteine (R08774). Catalysed by demethylmenaquinone methyltransferase / 2-methoxy-6-polyprenyl-1,4-benzoquinol methylase: CKF48_18905.
  D-Fructose 6-phosphate <=> D-Fructose 1,6-bisphosphate. ATP + D-Fructose 6-phosphate <=> ADP + D-Fructose 1,6-bisphosphate (R00756, EC 2.7.1.11). Catalysed by 6-phosphofructokinase 1: pfkA (CKF48_16455).
  D-Fructose 1,6-bisphosphate <=> Glycerone phosphate + D-Glyceraldehyde 3-phosphate (R01068, EC 4.1.2.13). Catalysed by fructose-bisphosphate aldolase, class II: fba (CKF48_12145).
  D-Glyceraldehyde 3-phosphate <=> Glycerone phosphate (R01015, EC 5.3.1.1). Catalysed by triosephosphate isomerase (TIM): CKF48_13990.
  D-Glyceraldehyde 3-phosphate <=> 3-Phospho-D-glyceroyl phosphate. D-Glyceraldehyde 3-phosphate + Orthophosphate + NAD+ <=> 3-Phospho-D-glyceroyl phosphate + NADH + H+ (R01061, EC 1.2.1.12, 1.2.1.59). Catalysed by glyceraldehyde 3-phosphate dehydrogenase (phosphorylating): gap (CKF48_13980); glyceraldehyde-3-phosphate dehydrogenase (NAD(P)+) (phosphorylating): CKF48_16535.
  D-Glyceraldehyde 3-phosphate <=> 3-Phospho-D-glyceroyl phosphate. D-Glyceraldehyde 3-phosphate + Orthophosphate + NADP+ <=> 3-Phospho-D-glyceroyl phosphate + NADPH + H+ (R01063, EC 1.2.1.59). Catalysed by glyceraldehyde-3-phosphate dehydrogenase (NAD(P)+) (phosphorylating): CKF48_16535.
  D-Glyceraldehyde 3-phosphate + D-Fructose 6-phosphate <=> D-Erythrose 4-phosphate + D-Xylulose 5-phosphate. D-Fructose 6-phosphate + D-Glyceraldehyde 3-phosphate <=> D-Erythrose 4-phosphate + D-Xylulose 5-phosphate (R01067, EC 2.2.1.1). Catalysed by transketolase: tkt (CKF48_00090).
  D-Glyceraldehyde 3-phosphate + Sedoheptulose 7-phosphate <=> D-Xylulose 5-phosphate + D-Ribose 5-phosphate. Sedoheptulose 7-phosphate + D-Glyceraldehyde 3-phosphate <=> D-Ribose 5-phosphate + D-Xylulose 5-phosphate (R01641, EC 2.2.1.1). Catalysed by transketolase: tkt.
  D-Ribose 5-phosphate <=> 5-Phospho-alpha-D-ribose 1-diphosphate. ATP + D-Ribose 5-phosphate <=> AMP + 5-Phospho-alpha-D-ribose 1-diphosphate (R01049, EC 2.7.6.1). Catalysed by ribose-phosphate pyrophosphokinase: CKF48_10550.
  D-Ribose 5-phosphate <=> D-Ribulose 5-phosphate (R01056, EC 5.3.1.6). Catalysed by ribose 5-phosphate isomerase B: rpiB (CKF48_12230).
  D-Glyceraldehyde 3-phosphate + Sedoheptulose 7-phosphate <=> D-Erythrose 4-phosphate + D-Fructose 6-phosphate. Sedoheptulose 7-phosphate + D-Glyceraldehyde 3-phosphate <=> D-Erythrose 4-phosphate + D-Fructose 6-phosphate (R08575, EC 2.2.1.2). Catalysed by transaldolase: fsa (CKF48_20380).
  D-Fructose 6-phosphate <=> D-Fructose 1,6-bisphosphate. D-Fructose 1,6-bisphosphate + H2O <=> D-Fructose 6-phosphate + Orthophosphate (R00762, EC 3.1.3.11). Catalysed by fructose-1,6-bisphosphatase II: glpX (CKF48_12155).
  L-2-Aminoadipate <=> 2-Oxoadipate. L-2-Aminoadipate + 2-Oxoglutarate <=> 2-Oxoadipate + L-Glutamate (R01939, EC 2.6.1.39). Catalysed by 2-aminoadipate transaminase: CKF48_05245.
  2-Oxoadipate <=> Glutaryl-CoA. 2-Oxoadipate + CoA + NAD+ <=> Glutaryl-CoA + CO2 + NADH + H+ (R01933, EC 1.2.1.-). Catalysed by dihydrolipoyl dehydrogenase: lpdA, CKF48_14870; 2-oxoglutarate dehydrogenase E2 component (dihydrolipoamide succinyltransferase): CKF48_20980.
  Indole <=> L-Tryptophan. L-Serine + Indole <=> L-Tryptophan + H2O (R00674, EC 4.2.1.20). Catalysed by tryptophan synthase alpha chain: CKF48_20175; tryptophan synthase beta chain: trpB.
  S-Adenosyl-L-methionine <=> S-Adenosylmethioninamine. S-Adenosyl-L-methionine + H+ <=> S-Adenosylmethioninamine + CO2 (R00178, EC 4.1.1.50). Catalysed by S-adenosylmethionine decarboxylase: CKF48_16540.
  2,3,4,5-Tetrahydrodipicolinate <=> N-Acetyl-L-2-amino-6-oxopimelate. 2,3,4,5-Tetrahydrodipicolinate + Acetyl-CoA + H2O <=> N-Acetyl-L-2-amino-6-oxopimelate + CoA (R04364, EC 2.3.1.89). Catalysed by tetrahydrodipicolinate N-acetyltransferase: dapD (CKF48_01495).
  L-Arginine <=> Urea + L-Ornithine. L-Arginine + H2O <=> L-Ornithine + Urea (R00551, EC 3.5.3.1). Catalysed by arginase: rocF (CKF48_09240).
  L-Arginine <=> Agmatine. L-Arginine <=> Agmatine + CO2 (R00566, EC 4.1.1.19). Catalysed by arginine decarboxylase: CKF48_01390.
  Agmatine <=> Putrescine. Agmatine + H2O <=> Putrescine + Urea (R01157, EC 3.5.3.11). Catalysed by agmatinase: speB (CKF48_12055).
  Propanoyl-CoA <=> (S)-Methylmalonyl-CoA. ATP + Propanoyl-CoA + HCO3- <=> ADP + Orthophosphate + (S)-Methylmalonyl-CoA (R01859, EC 6.4.1.3). Catalysed by propionyl-CoA carboxylase beta subunit: CKF48_18390.
  Prephenate <=> 3-(4-Hydroxyphenyl)pyruvate. Prephenate + NAD+ <=> 3-(4-Hydroxyphenyl)pyruvate + CO2 + NADH + H+ (R01728, EC 1.3.1.12). Catalysed by prephenate dehydrogenase: CKF48_18945.
  Isocitrate <=> Oxalosuccinate. Isocitrate + NADP+ <=> Oxalosuccinate + NADPH + H+ (R01899, EC 1.1.1.42). Catalysed by isocitrate dehydrogenase: CKF48_16490.
  Oxalosuccinate <=> 2-Oxoglutarate. Oxalosuccinate <=> 2-Oxoglutarate + CO2 (R00268, EC 1.1.1.42). Catalysed by isocitrate dehydrogenase: CKF48_16490.
  (S)-Malate <=> Oxaloacetate. (S)-Malate + Quinone <=> Oxaloacetate + Hydroquinone (R00361, EC 1.1.5.4). Catalysed by malate dehydrogenase (quinone): CKF48_11255.
  (S)-Malate <=> Fumarate. (S)-Malate <=> Fumarate + H2O (R01082, EC 4.2.1.2). Catalysed by fumarate hydratase, class I: CKF48_03670; fumarate hydratase subunit alpha: CKF48_22355; fumarate hydratase subunit beta: CKF48_22350; fumarate hydratase, class II: fumC (CKF48_02820).
  D-Glucose 1-phosphate <=> alpha-D-Glucose 6-phosphate (R00959, EC 5.4.2.2). Catalysed by phosphoglucomutase: CKF48_02910.
  alpha-D-Glucose 6-phosphate <=> beta-D-Glucose 6-phosphate (R02739, EC 5.3.1.9). Catalysed by glucose-6-phosphate isomerase: CKF48_15070.
  beta-D-Glucose 6-phosphate <=> D-Glucono-1,5-lactone 6-phosphate. beta-D-Glucose 6-phosphate + NADP+ <=> D-Glucono-1,5-lactone 6-phosphate + NADPH + H+ (R02736, EC 1.1.1.363, 1.1.1.49). Catalysed by glucose-6-phosphate 1-dehydrogenase: CKF48_18410.
  D-Glucono-1,5-lactone 6-phosphate <=> 6-Phospho-D-gluconate. D-Glucono-1,5-lactone 6-phosphate + H2O <=> 6-Phospho-D-gluconate (R02035, EC 3.1.1.31). Catalysed by 6-phosphogluconolactonase: CKF48_08300.
  6-Phospho-D-gluconate <=> D-Ribulose 5-phosphate. 6-Phospho-D-gluconate + NADP+ <=> D-Ribulose 5-phosphate + CO2 + NADPH + H+ (R01528, EC 1.1.1.44). Catalysed by 6-phosphogluconate dehydrogenase: CKF48_20375.
  6-Phospho-D-gluconate <=> D-Ribulose 5-phosphate. 6-Phospho-D-gluconate + NAD+ <=> D-Ribulose 5-phosphate + CO2 + NADH + H+ (R10221, EC 1.1.1.343). Catalysed by 6-phosphogluconate dehydrogenase: CKF48_20375.
  beta-D-Glucose 6-phosphate <=> D-Glucono-1,5-lactone 6-phosphate. beta-D-Glucose 6-phosphate + NAD+ <=> D-Glucono-1,5-lactone 6-phosphate + NADH + H+ (R10907, EC 1.1.1.363). Catalysed by glucose-6-phosphate 1-dehydrogenase: CKF48_18410.
  alpha-D-Glucose 6-phosphate <=> beta-D-Fructose 6-phosphate (R02740, EC 5.3.1.9). Catalysed by glucose-6-phosphate isomerase: CKF48_15070.
  alpha-D-Glucose 6-phosphate <=> D-Fructose 6-phosphate (R13199, EC 5.3.1.9). Catalysed by glucose-6-phosphate isomerase: CKF48_15070.
  D-Glucose 1-phosphate <=> D-Glucose 6-phosphate (R08639, EC 5.4.2.2). Catalysed by phosphoglucomutase: CKF48_02910.
  D-Glucose 6-phosphate <=> D-Glucose. ATP + D-Glucose <=> ADP + D-Glucose 6-phosphate (R00299, EC 2.7.1.2). Catalysed by glucokinase: CKF48_17925.
  D-Gluconic acid <=> 6-Phospho-D-gluconate. ATP + D-Gluconic acid <=> ADP + 6-Phospho-D-gluconate (R01737, EC 2.7.1.12). Catalysed by gluconokinase: gntK (CKF48_11290).
  D-Glucose 6-phosphate <=> D-Fructose 6-phosphate (R00771, EC 5.3.1.9). Catalysed by glucose-6-phosphate isomerase: CKF48_15070.
  1D-myo-Inositol 3-phosphate <=> myo-Inositol. 1D-myo-Inositol 3-phosphate + H2O <=> myo-Inositol + Orthophosphate (R01187, EC 3.1.3.25). Catalysed by myo-inositol-1(or 4)-monophosphatase: CKF48_01370.
  Starch <=> D-Glucose 1-phosphate. Starch + Orthophosphate <=> Amylose + D-Glucose 1-phosphate (R02111, EC 2.4.1.1). Catalysed by glycogen phosphorylase: CKF48_15530; pullulanase: pulA (CKF48_15920).
  L-Homoserine <=> O-Succinyl-L-homoserine. Succinyl-CoA + L-Homoserine <=> CoA + O-Succinyl-L-homoserine (R01777, EC 2.3.1.46). Catalysed by homoserine O-succinyltransferase/O-acetyltransferase: CKF48_19380.
  Succinate <=> Succinyl-CoA. ATP + Succinate + CoA <=> ADP + Orthophosphate + Succinyl-CoA (R00405, EC 6.2.1.5). Catalysed by succinyl-CoA synthetase alpha subunit: CKF48_00675; succinyl-CoA synthetase beta subunit: CKF48_00680.
  Succinate <=> Fumarate. Quinone + Succinate <=> Hydroquinone + Fumarate (R02164, EC 1.3.5.1). Catalysed by succinate dehydrogenase flavoprotein subunit: CKF48_16710; succinate dehydrogenase iron-sulfur subunit: CKF48_16715; succinate dehydrogenase cytochrome b subunit: CKF48_16705.
  Succinate <=> Succinyl-CoA. Succinyl-CoA + Acetate <=> Acetyl-CoA + Succinate (R10343, EC 2.8.3.18). Catalysed by succinyl-CoA:acetate CoA-transferase: CKF48_04050.
  L-Threonine <=> Glycine. L-Threonine <=> Glycine + Acetaldehyde (R00751, EC 4.1.2.48). Catalysed by threonine aldolase: CKF48_11875.
  L-Threonine <=> 2-Oxobutanoate. L-Threonine <=> 2-Oxobutanoate + Ammonia (R00996, EC 4.3.1.19). Catalysed by threonine dehydratase: CKF48_04635, CKF48_19490.
  Penicillin <=> 6-Aminopenicillanate. Penicillin + H2O <=> Carboxylate + 6-Aminopenicillanate (R02170, EC 3.5.1.11). Catalysed by penicillin G amidase: CKF48_04440.
  Penicillin <=> Penicilloic acid. Penicillin + H2O <=> Penicilloic acid (R06363, EC 3.5.2.6). Catalysed by beta-lactamase class A: CKF48_09365.
  Fe-coproporphyrin III <=> Coproporphyrin III. Fe-coproporphyrin III + 2 H+ <=> Coproporphyrin III + Fe2+ (R11329, EC 4.99.1.9). Catalysed by protoporphyrin/coproporphyrin ferrochelatase: hemH.
  Aminofructose 6-phosphate <=> Iminoerythrose 4-phosphate. Aminofructose 6-phosphate + D-Ribose 5-phosphate <=> Iminoerythrose 4-phosphate + Sedoheptulose 7-phosphate (R06590, EC 2.2.1.1). Catalysed by transketolase: tkt.
  4,4'-Diaponeurosporene <=> 4,4'-Diaponeurosporenic acid. 4,4'-Diaponeurosporene + 3 Reduced acceptor + 3 Oxygen <=> 4,4'-Diaponeurosporenic acid + 3 Acceptor + 4 H2O (R07654). Catalysed by diapolycopene oxygenase: CKF48_16145.
  4,4'-Diapolycopene <=> 4,4'-Diapolycopenedial. 4,4'-Diapolycopene + 4 Reduced acceptor + 4 Oxygen <=> 4,4'-Diapolycopenedial + 4 Acceptor + 6 H2O (R09671, EC 1.14.99.44). Catalysed by diapolycopene oxygenase: CKF48_16145.
  AMP <=> ADP. ATP + AMP <=> 2 ADP (R00127, EC 2.7.4.3). Catalysed by adenylate kinase: CKF48_10020.
  IMP <=> 1-(5'-Phosphoribosyl)-5-formamido-4-imidazolecarboxamide. IMP + H2O <=> 1-(5'-Phosphoribosyl)-5-formamido-4-imidazolecarboxamide (R01127, EC 3.5.4.10). Catalysed by phosphoribosylaminoimidazolecarboxamide formyltransferase / IMP cyclohydrolase: CKF48_07225.
  IMP <=> Xanthosine 5'-phosphate. IMP + NAD+ + H2O <=> Xanthosine 5'-phosphate + NADH + H+ (R01130, EC 1.1.1.205). Catalysed by IMP dehydrogenase: CKF48_10770.
  Xanthosine 5'-phosphate <=> Xanthine. Xanthosine 5'-phosphate + Diphosphate <=> Xanthine + 5-Phospho-alpha-D-ribose 1-diphosphate (R02142, EC 2.4.2.22, 2.4.2.8). Catalysed by hypoxanthine phosphoribosyltransferase: hpt (CKF48_10455); xanthine phosphoribosyltransferase: CKF48_19215.
  Xanthosine <=> Xanthine. Xanthosine + Orthophosphate <=> Xanthine + alpha-D-Ribose 1-phosphate (R02297, EC 2.4.2.1). Catalysed by purine-nucleoside phosphorylase: CKF48_18570; purine-nucleoside phosphorylase: deoD (CKF48_19680).
  L-Asparagine <=> L-Aspartate. L-Asparagine + H2O <=> L-Aspartate + Ammonia (R00485, EC 3.5.1.1). Catalysed by L-asparaginase: CKF48_18790.
  Sulfate <=> Adenylyl sulfate. ATP + Sulfate <=> Diphosphate + Adenylyl sulfate (R00529, EC 2.7.7.4). Catalysed by sulfate adenylyltransferase: sat (CKF48_04595).
  L-Asparagine <=> L-Aspartate. ATP + L-Aspartate + L-Glutamine + H2O <=> AMP + Diphosphate + L-Asparagine + L-Glutamate (R00578, EC 6.3.5.4). Catalysed by asparagine synthase (glutamine-hydrolysing): asnB (CKF48_02305), CKF48_15125, asnB (CKF48_15680).
  N-Acetylornithine <=> L-Ornithine. N-Acetylornithine + H2O <=> Acetate + L-Ornithine (R00669, EC 3.5.1.16). Catalysed by acetylornithine deacetylase: CKF48_19585.
  Ethanol <=> Acetaldehyde. Ethanol + NADP+ <=> Acetaldehyde + NADPH + H+ (R00746, EC 1.1.1.2). Catalysed by alcohol dehydrogenase (NADP+): CKF48_16195.
  Ethanol <=> Acetaldehyde. Ethanol + NAD+ <=> Acetaldehyde + NADH + H+ (R00754, EC 1.1.1.1). Catalysed by S-(hydroxymethyl)glutathione dehydrogenase / alcohol dehydrogenase: CKF48_06940; alcohol dehydrogenase, propanol-preferring: CKF48_05625, CKF48_21630.
  5-Phosphoribosylamine <=> 5-Phospho-alpha-D-ribose 1-diphosphate. 5-Phosphoribosylamine + Diphosphate + L-Glutamate <=> L-Glutamine + 5-Phospho-alpha-D-ribose 1-diphosphate + H2O (R01072, EC 2.4.2.14). Catalysed by amidophosphoribosyltransferase: CKF48_07240.
  L-Leucine <=> 4-Methyl-2-oxopentanoate. L-Leucine + H2O + NAD+ <=> 4-Methyl-2-oxopentanoate + Ammonia + NADH + H+ (R01088, EC 1.4.1.9). Catalysed by leucine dehydrogenase: CKF48_18310.
  L-Leucine <=> 4-Methyl-2-oxopentanoate. L-Leucine + 2-Oxoglutarate <=> 4-Methyl-2-oxopentanoate + L-Glutamate (R01090, EC 2.6.1.42). Catalysed by branched-chain amino acid aminotransferase: CKF48_21350.
  Butanoyl-CoA <=> Crotonoyl-CoA. Butanoyl-CoA + FAD <=> FADH2 + Crotonoyl-CoA (R01175, EC 1.3.8.1, 1.3.8.7). Catalysed by butyryl-CoA dehydrogenase: CKF48_12110; acyl-CoA dehydrogenase: CKF48_20305, CKF48_22255, CKF48_22585, CKF48_22675, CKF48_22695.
  beta-D-Glucose <=> beta-D-Glucose 6-phosphate. ATP + beta-D-Glucose <=> ADP + beta-D-Glucose 6-phosphate (R01600, EC 2.7.1.2). Catalysed by glucokinase: CKF48_17925.
  Apo-[acyl-carrier protein] <=> Acyl-carrier protein. CoA + Apo-[acyl-carrier protein] <=> Adenosine 3',5'-bisphosphate + Acyl-carrier protein (R01625, EC 2.7.8.7). Catalysed by holo-[acyl-carrier protein] synthase: CKF48_07940.
  alpha-D-Glucose <=> alpha-D-Glucose 6-phosphate. ATP + alpha-D-Glucose <=> ADP + alpha-D-Glucose 6-phosphate (R01786, EC 2.7.1.2). Catalysed by glucokinase: CKF48_17925.
  N-Acetylornithine <=> N-Acetyl-L-glutamate 5-semialdehyde. N-Acetylornithine + 2-Oxoglutarate <=> N-Acetyl-L-glutamate 5-semialdehyde + L-Glutamate (R02283, EC 2.6.1.11). Catalysed by acetylornithine/N-succinyldiaminopimelate aminotransferase: CKF48_02215.
  N6-Acetyl-LL-2,6-diaminoheptanedioate <=> LL-2,6-Diaminoheptanedioate. N6-Acetyl-LL-2,6-diaminoheptanedioate + H2O <=> Acetate + LL-2,6-Diaminoheptanedioate (R02733, EC 3.5.1.47). Catalysed by N-acetyldiaminopimelate deacetylase: CKF48_01490.
  (R,R)-Butane-2,3-diol <=> (R)-Acetoin. (R,R)-Butane-2,3-diol + NAD+ <=> (R)-Acetoin + NADH + H+ (R02946, EC 1.1.1.4). Catalysed by (R,R)-butanediol dehydrogenase / meso-butanediol dehydrogenase / diacetyl reductase: CKF48_04605.
  (S)-3-Hydroxybutanoyl-CoA <=> Crotonoyl-CoA. (S)-3-Hydroxybutanoyl-CoA <=> Crotonoyl-CoA + H2O (R03026, EC 4.2.1.150, 4.2.1.17). Catalysed by enoyl-CoA hydratase: CKF48_05810; short-chain-enoyl-CoA hydratase: CKF48_02530, CKF48_05785, CKF48_20105.
  (S)-2-Methylbutanoyl-CoA <=> 2-Methylbut-2-enoyl-CoA. (S)-2-Methylbutanoyl-CoA + Acceptor <=> 2-Methylbut-2-enoyl-CoA + Reduced acceptor (R03172, EC 1.3.8.1, 1.3.8.7). Catalysed by butyryl-CoA dehydrogenase: CKF48_12110; acyl-CoA dehydrogenase: CKF48_20305, CKF48_22255, CKF48_22585, CKF48_22675, CKF48_22695.
  Links (S)-2-Methylbutanoyl-CoA and CoA. (S)-2-Methylbutanoyl-CoA + Enzyme N6-(dihydrolipoyl)lysine <=> CoA + [Dihydrolipoyllysine-residue (2-methylpropanoyl)transferase] S-(2-methylbutanoyl)dihydrolipoyllysine (R03174, EC 2.3.1.168). Catalysed by 2-oxoisovalerate dehydrogenase E2 component (dihydrolipoyl transacylase): CKF48_14865, CKF48_18335.
  5-Phosphoribosylamine <=> 5'-Phosphoribosylglycinamide. ATP + 5-Phosphoribosylamine + Glycine <=> ADP + Orthophosphate + 5'-Phosphoribosylglycinamide (R04144, EC 6.3.4.13). Catalysed by phosphoribosylamine---glycine ligase: CKF48_07220.
  5'-Phosphoribosylglycinamide <=> 5'-Phosphoribosyl-N-formylglycinamide. 10-Formyltetrahydrofolate + 5'-Phosphoribosylglycinamide <=> Tetrahydrofolate + 5'-Phosphoribosyl-N-formylglycinamide (R04325, EC 2.1.2.2). Catalysed by phosphoribosylglycinamide formyltransferase 1: CKF48_07230.
  5'-Phosphoribosyl-N-formylglycinamide <=> 2-(Formamido)-N1-(5'-phosphoribosyl)acetamidine. ATP + 5'-Phosphoribosyl-N-formylglycinamide + L-Glutamine + H2O <=> ADP + Orthophosphate + 2-(Formamido)-N1-(5'-phosphoribosyl)acetamidine + L-Glutamate (R04463, EC 6.3.5.3). Catalysed by phosphoribosylformylglycinamidine synthase subunit PurS: CKF48_07255; phosphoribosylformylglycinamidine synthase subunit PurL: CKF48_07245.
  2-(Formamido)-N1-(5'-phosphoribosyl)acetamidine <=> Aminoimidazole ribotide. ATP + 2-(Formamido)-N1-(5'-phosphoribosyl)acetamidine <=> ADP + Orthophosphate + Aminoimidazole ribotide (R04208, EC 6.3.3.1). Catalysed by phosphoribosylformylglycinamidine cyclo-ligase: CKF48_07235.
  Aminoimidazole ribotide <=> 5-Carboxyamino-1-(5-phospho-D-ribosyl)imidazole. ATP + Aminoimidazole ribotide + HCO3- <=> ADP + Orthophosphate + 5-Carboxyamino-1-(5-phospho-D-ribosyl)imidazole (R07404, EC 6.3.4.18). Catalysed by 5-(carboxyamino)imidazole ribonucleotide synthase: CKF48_07270.
  5-Carboxyamino-1-(5-phospho-D-ribosyl)imidazole <=> 1-(5-Phospho-D-ribosyl)-5-amino-4-imidazolecarboxylate (R07405, EC 5.4.99.18). Catalysed by 5-(carboxyamino)imidazole ribonucleotide mutase: purE (CKF48_07275).
  1-(5-Phospho-D-ribosyl)-5-amino-4-imidazolecarboxylate <=> 1-(5'-Phosphoribosyl)-5-amino-4-(N-succinocarboxamide)-imidazole. ATP + 1-(5-Phospho-D-ribosyl)-5-amino-4-imidazolecarboxylate + L-Aspartate <=> ADP + Orthophosphate + 1-(5'-Phosphoribosyl)-5-amino-4-(N-succinocarboxamide)-imidazole (R04591, EC 6.3.2.6). Catalysed by phosphoribosylaminoimidazole-succinocarboxamide synthase: CKF48_07260.
  1-(5'-Phosphoribosyl)-5-amino-4-(N-succinocarboxamide)-imidazole <=> 1-(5'-Phosphoribosyl)-5-amino-4-imidazolecarboxamide. 1-(5'-Phosphoribosyl)-5-amino-4-(N-succinocarboxamide)-imidazole <=> Fumarate + 1-(5'-Phosphoribosyl)-5-amino-4-imidazolecarboxamide (R04559, EC 4.3.2.2). Catalysed by adenylosuccinate lyase: CKF48_07265.
  1-(5'-Phosphoribosyl)-5-amino-4-imidazolecarboxamide <=> 1-(5'-Phosphoribosyl)-5-formamido-4-imidazolecarboxamide. 10-Formyltetrahydrofolate + 1-(5'-Phosphoribosyl)-5-amino-4-imidazolecarboxamide <=> Tetrahydrofolate + 1-(5'-Phosphoribosyl)-5-formamido-4-imidazolecarboxamide (R04560, EC 2.1.2.3). Catalysed by phosphoribosylaminoimidazolecarboxamide formyltransferase / IMP cyclohydrolase: CKF48_07225.
  (2S,3S)-3-Hydroxy-2-methylbutanoyl-CoA <=> 2-Methylbut-2-enoyl-CoA. (2S,3S)-3-Hydroxy-2-methylbutanoyl-CoA <=> 2-Methylbut-2-enoyl-CoA + H2O (R04204, EC 4.2.1.17). Catalysed by enoyl-CoA hydratase: CKF48_05810.
  N6-Acetyl-LL-2,6-diaminoheptanedioate <=> N-Acetyl-L-2-amino-6-oxopimelate. N6-Acetyl-LL-2,6-diaminoheptanedioate + 2-Oxoglutarate <=> N-Acetyl-L-2-amino-6-oxopimelate + L-Glutamate (R04467, EC 2.6.1.-). Catalysed by aminotransferase: CKF48_01560.
  2-Octaprenyl-6-methoxy-1,4-benzoquinone <=> 2-Octaprenyl-3-methyl-6-methoxy-1,4-benzoquinone. 2-Octaprenyl-6-methoxy-1,4-benzoquinone + S-Adenosyl-L-methionine <=> 2-Octaprenyl-3-methyl-6-methoxy-1,4-benzoquinone + S-Adenosyl-L-homocysteine (R04990). Catalysed by demethylmenaquinone methyltransferase / 2-methoxy-6-polyprenyl-1,4-benzoquinol methylase: CKF48_18905.
  meso-2,3-Butanediol <=> (S)-Acetoin. meso-2,3-Butanediol + NAD+ <=> (S)-Acetoin + NADH + H+ (R10504, EC 1.1.1.-). Catalysed by (R,R)-butanediol dehydrogenase / meso-butanediol dehydrogenase / diacetyl reductase: CKF48_04605.
  UDP-glucose <=> D-Glucose 1-phosphate. UTP + D-Glucose 1-phosphate <=> Diphosphate + UDP-glucose (R00289, EC 2.7.7.9). Catalysed by UTP--glucose-1-phosphate uridylyltransferase: CKF48_03640, galU (CKF48_13400), galU (CKF48_15165).
  UDP-glucose <=> Amylose. UDP-glucose + Amylose <=> UDP + Amylose (R00292, EC 2.4.1.11). Catalysed by glycogen synthase: CKF48_17880.
  D-Fructose <=> D-Fructose 6-phosphate. ATP + D-Fructose <=> ADP + D-Fructose 6-phosphate (R00760, EC 2.7.1.4). Catalysed by fructokinase: CKF48_05270.
  Sucrose <=> D-Fructose. Sucrose + H2O <=> D-Fructose + D-Glucose (R00801, EC 3.2.1.20). Catalysed by alpha-glucosidase: CKF48_11600.
  (S)-3-Methyl-2-oxopentanoic acid + Enzyme N6-(lipoyl)lysine <=> [Dihydrolipoyllysine-residue (2-methylpropanoyl)transferase] S-(2-methylbutanoyl)dihydrolipoyllysine + CO2 (R04225, EC 1.2.4.4). Catalysed by 2-oxoisovalerate dehydrogenase E1 component subunit alpha: pdhA (CKF48_14855), CKF48_18325; 2-oxoisovalerate dehydrogenase E1 component subunit beta: CKF48_14860, CKF48_18330.
  Enzyme N6-(dihydrolipoyl)lysine + NAD+ <=> Enzyme N6-(lipoyl)lysine + NADH + H+ (R07618, EC 1.8.1.4). Catalysed by dihydrolipoyl dehydrogenase: lpdA, CKF48_14870.

## Other genes on the map
  CKF48_00025: nitric oxide synthase [K00491; EC 1.14.14.47]
  CKF48_00780: phosphate acyltransferase [K03621; EC 2.3.1.274]

## Modules complete in this genome
  Lysine biosynthesis, DAP aminotransferase pathway, aspartate => lysine (M00527)
  Valine/isoleucine biosynthesis, pyruvate => valine / 2-oxobutanoate => isoleucine (M00019)
  Cysteine biosynthesis, serine => cysteine (M00021)
  Shikimate pathway, phosphoenolpyruvate + erythrose-4P => chorismate (M00022)
  Tryptophan biosynthesis, chorismate => tryptophan (M00023)
  Riboflavin biosynthesis, plants and bacteria, GTP => riboflavin/FMN/FAD (M00125)
  C10-C20 isoprenoid biosynthesis, bacteria (M00364)
  Histidine biosynthesis, PRPP => histidine (M00026)
  Glyoxylate cycle (M00012)
  Menaquinone biosynthesis, chorismate (+ polyprenyl-PP) => menaquinol (M00116)
  Pantothenate biosynthesis, valine/L-aspartate => pantothenate (M00119)
  Threonine biosynthesis, aspartate => homoserine => threonine (M00018)
  C5 isoprenoid biosynthesis, non-mevalonate pathway (M00096)
  Leucine biosynthesis, 2-oxoisovalerate => 2-oxoisocaproate (M00432)
  Siroheme biosynthesis, glutamyl-tRNA => siroheme (M00846)

## Related pathways
  Glycolysis / Gluconeogenesis; Citrate cycle (TCA cycle); Pentose phosphate pathway; Ascorbate and aldarate metabolism; Steroid biosynthesis; Ubiquinone and other terpenoid-quinone biosynthesis; Arginine biosynthesis; Purine metabolism; Alanine, aspartate and glutamate metabolism; Glycine, serine and threonine metabolism; Monobactam biosynthesis; Cysteine and methionine metabolism; Valine, leucine and isoleucine degradation; Valine, leucine and isoleucine biosynthesis; Lysine biosynthesis; Penicillin and cephalosporin biosynthesis; Carbapenem biosynthesis; Histidine metabolism; Tryptophan metabolism; Phenylalanine, tyrosine and tryptophan biosynthesis; Novobiocin biosynthesis; Phosphonate and phosphinate metabolism; Cyanoamino acid metabolism; Starch and sucrose metabolism; Streptomycin biosynthesis; Glycerophospholipid metabolism; alpha-Linolenic acid metabolism; Glyoxylate and dicarboxylate metabolism; Butanoate metabolism; Riboflavin metabolism; Pantothenate and CoA biosynthesis; Porphyrin metabolism; Terpenoid backbone biosynthesis; Carotenoid biosynthesis; Sesquiterpenoid and triterpenoid biosynthesis; Biosynthesis of various plant secondary metabolites; Biosynthesis of siderophore group nonribosomal peptides
